One subsystem of 1163739.3 (emmamglass/PATHGENN), a genome-scale metabolic model of Helicobacter pylori Shi417: 4 reactions and 2 genes.
The model file names no subsystems; reactions are grouped by the subsystem or pathway that their identifiers have in BiGG, VMH, KEGG or MetaCyc, so a group may be only a fragment of its pathway.
Gene identifiers with a prefix, such as capn:CBG49_08815, appear to be sequence matches in KEGG and can belong to other species.

1. 3'-Phospho-5'-Adenylyl Sulfate 3'-Phosphohydrolase, EC 3.1.3.7
   H2O + 3-phosphoadenylylsulfate -> Phosphate + APS  (cytosol)
   Genes: capn:CBG49_08815

2. dimethyl sulfide:menaquinone oxidoreductase, EC 1.8.5.3
   Methyl sulfide + H2O + mql7 <-> DMSO + Menaquinol  (cytosol)
   Genes: baci:B1NLA3E_19170

3. Hydrogen-sulfide:ferredoxin oxidoreductase, EC 1.8.7.1
   3 H2O + H2S + 6 Oxidizedferredoxin <-> 6 H+ + Sulfite + 6 Reducedferredoxin  (cytosol)

4. rxn40040_c
   5 H2O + 8 Cytochrome c3+ + H2S2O3 <-> 2 Sulfate + 11 H+ + 8 Cytochrome c2+  (cytosol)

Genes: capn:CBG49_08815, baci:B1NLA3E_19170

Subsystem: Sulfur metabolism